Vibrio-natriegens-CCUG16371-LB (27410/27410-2020-group-project-group-7_vibrio-natriegens): 4 hydroxyphenylacetate catabolism
Organism: Vibrio natriegens
7 reactions and 2 genes.
The model file names no subsystems; reactions are grouped by the subsystem or pathway that their identifiers have in BiGG, VMH, KEGG or MetaCyc, so a group may be only a fragment of its pathway.

reaction | equation | compartment | EC | gene rule | PMID
4 hydroxyphenylacetate 3 monooxygenase FADH2 | FADH2 + O2 + 4-Hydroxyphenylacetate => FAD + H2O + 3-4-Dihydroxyphenylacetate | cytosol | 1.14.14.9 | WP_020335114.1 | -
3 4 dihydroxyphenylacetate 2 3 dioxygenase | O2 + 3-4-Dihydroxyphenylacetate => H+ + 2-Hydroxy-5-carboxymethylmuconate-Semialdehyde | cytosol | 1.13.11.15 | - | -
5 carboxymethyl 2 hydroxymuconate delta isomerase | 5-Carboxymethyl-2-hydroxymuconate => 5-Carboxy-2-oxohept-3-enedioate | cytosol | 5.3.3.10 | - | -
5 carboxy 2 oxohept 3 enedioate decarboxylation | H+ + 5-Carboxy-2-oxohept-3-enedioate => CO2 + 2-Hydroxyhepta-2-4-dienedioate | cytosol | - | WP_065303856.1 | -
2hh24dd hydratase | H2O + 2-Hydroxyhepta-2-4-dienedioate => 4-Hydroxy-2-ketopimelate | cytosol | - | - | -
4h2kpi Lyase | 4-Hydroxy-2-ketopimelate => Pyruvate + Succinic semialdehyde | cytosol | 4.1.2.52 | - | -
4 hydroxyphenylacetate 3 monooxygenase nadh | H+ + NADH + O2 + 4-Hydroxyphenylacetate => H2O + NAD+ + 3-4-Dihydroxyphenylacetate | cytosol | 1.14.14.9 | WP_020335114.1 | -

Genes: WP_020335114.1, WP_065303856.1